Transport, Outer Membrane in an organism or community that the file does not name
Subsystem of Saldivar2024 - iAS473 - Methylacidiphilum fumariolicum - GEM (zoey-rw/soil_microbe_GEMs), a genome-scale metabolic model of an organism or community that the file does not name. It holds 4 reactions and 1 gene.
The model file names no subsystems; reactions are grouped by the subsystem or pathway that their identifiers have in BiGG, VMH, KEGG or MetaCyc, so a group may be only a fragment of its pathway.

- Cu+ [cytosol] + H+ [periplasm] <-> Cu+ [extracellular] + H+ [cytosol]. Copper transport out via proton antiport, encoded by KZZ20_RS04255.
- N2 [extracellular] <-> N2 [periplasm]. Nitrogen exchange, diffusion (extra-organism to periplasm), no gene assigned.
- methane [extracellular] <-> methane [periplasm]. Methane Transport(extracellular via diffusion), no gene assigned.
- propan-1-ol [extracellular] <-> propan-1-ol [periplasm]. Propanol transport via diffusion (extracellular to periplasm), no gene assigned.